# Carbon metabolism - Corynebacterium diphtheriae 31A
KEGG pathway cdz01200
Organism: Corynebacterium diphtheriae 31A (Prokaryotes > Bacteria > Actinomycetota > Corynebacterium)
Projected from a reference pathway through KEGG orthologs, so not all of it need apply to this organism.
Class: Pathway map

Carbon metabolism is the most basic aspect of life. This map presents an overall view of central carbon metabolism, where the number of carbons is shown for each compound denoted by a circle, excluding a cofactor (CoA, CoM, THF, or THMPT) that is replaced by an asterisk. The map contains carbon utilization pathways of glycolysis (map00010), pentose phosphate pathway (map00030), and citrate cycle (map00020), and six known carbon fixation pathways (map00710 and map00720) as well as some pathways of methane metabolism (map00680). The six carbon fixation pathways are: (1) reductive pentose phosphate cycle (Calvin cycle) in plants and cyanobacteria that perform oxygenic photosynthesis, (2) reductive citrate cycle in photosynthetic green sulfur bacteria and some chemolithoautotrophs, (3) 3-hydroxypropionate bi-cycle in photosynthetic green nonsulfur bacteria, two variants of 4-hydroxybutyrate pathways in Crenarchaeota called (4) hydroxypropionate-hydroxybutyrate cycle and (5) dicarboxylate-hydroxybutyrate cycle, and (6) reductive acetyl-CoA pathway in methanogenic bacteria.

Pentose phosphate pathway (Pentose phosphate cycle) (module M00004, complete in this genome):
Step 1: beta-D-Glucose 6-phosphate => D-Glucono-1,5-lactone 6-phosphate. beta-D-Glucose 6-phosphate + NADP+ <=> D-Glucono-1,5-lactone 6-phosphate + NADPH + H+ (R02736, EC 1.1.1.363, 1.1.1.49). Catalysed by glucose-6-phosphate 1-dehydrogenase: zwf (CD31A_1314). Alternatively: beta-D-Glucose 6-phosphate + NAD+ <=> D-Glucono-1,5-lactone 6-phosphate + NADH + H+ (R10907, EC 1.1.1.363). Catalysed by glucose-6-phosphate 1-dehydrogenase: zwf.
Step 2: D-Glucono-1,5-lactone 6-phosphate => 6-Phospho-D-gluconate. D-Glucono-1,5-lactone 6-phosphate + H2O <=> 6-Phospho-D-gluconate (R02035, EC 3.1.1.31). Catalysed by 6-phosphogluconolactonase: pgl (CD31A_1316).
Step 3: 6-Phospho-D-gluconate => D-Ribulose 5-phosphate. 6-Phospho-D-gluconate + NADP+ <=> D-Ribulose 5-phosphate + CO2 + NADPH + H+ (R01528, EC 1.1.1.44). Catalysed by 6-phosphogluconate dehydrogenase: gnd (CD31A_1224). Alternatively: 6-Phospho-D-gluconate + NAD+ <=> D-Ribulose 5-phosphate + CO2 + NADH + H+ (R10221, EC 1.1.1.343). Catalysed by 6-phosphogluconate dehydrogenase: gnd.
Step 4: D-Ribulose 5-phosphate <=> D-Xylulose 5-phosphate (R01529, EC 5.1.3.1). Catalysed by ribulose-phosphate 3-epimerase: rpe (CD31A_1330).
Step 5: From the product of step 3: D-Ribulose 5-phosphate <=> D-Ribose 5-phosphate. D-Ribose 5-phosphate <=> D-Ribulose 5-phosphate (R01056, EC 5.3.1.6). Catalysed by ribose 5-phosphate isomerase B: rpi (CD31A_1799).
Step 6: D-Ribose 5-phosphate + D-Xylulose 5-phosphate <=> Sedoheptulose 7-phosphate + D-Glyceraldehyde 3-phosphate. Sedoheptulose 7-phosphate + D-Glyceraldehyde 3-phosphate <=> D-Ribose 5-phosphate + D-Xylulose 5-phosphate (R01641, EC 2.2.1.1). Catalysed by transketolase: tkt (CD31A_1312).
Step 7: Sedoheptulose 7-phosphate + D-Glyceraldehyde 3-phosphate <=> D-Erythrose 4-phosphate + D-Fructose 6-phosphate (R08575, EC 2.2.1.2). Catalysed by transaldolase: tal (CD31A_1313).
Step 8: D-Erythrose 4-phosphate + D-Xylulose 5-phosphate <=> D-Fructose 6-phosphate + D-Glyceraldehyde 3-phosphate. D-Fructose 6-phosphate + D-Glyceraldehyde 3-phosphate <=> D-Erythrose 4-phosphate + D-Xylulose 5-phosphate (R01067, EC 2.2.1.1). Catalysed by transketolase: tkt.
Step 9: D-Fructose 6-phosphate <=> alpha-D-Glucose 6-phosphate. alpha-D-Glucose 6-phosphate <=> D-Fructose 6-phosphate (R13199, EC 5.3.1.9). Catalysed by glucose-6-phosphate isomerase: pgi (CD31A_0843).
Step 10: alpha-D-Glucose 6-phosphate <=> beta-D-Glucose 6-phosphate (R02739, EC 5.3.1.9). Catalysed by glucose-6-phosphate isomerase: pgi.

Glycolysis (Embden-Meyerhof pathway), glucose => pyruvate (module M00001, complete in this genome):
Step 1: alpha-D-Glucose => alpha-D-Glucose 6-phosphate. ATP + alpha-D-Glucose <=> ADP + alpha-D-Glucose 6-phosphate (R01786, EC 2.7.1.2). Catalysed by glucokinase: CD31A_0516, glk (CD31A_1634). Alternatively: Polyphosphate + alpha-D-Glucose <=> Polyphosphate + alpha-D-Glucose 6-phosphate (R02189, EC 2.7.1.63). Catalysed by polyphosphate glucokinase: ppgK (CD31A_1422).
Step 2: alpha-D-Glucose 6-phosphate <=> D-Fructose 6-phosphate. Reaction R13199 (pgi), as in step 9 of module M00004.
Step 3: D-Fructose 6-phosphate => D-Fructose 1,6-bisphosphate. ATP + D-Fructose 6-phosphate <=> ADP + D-Fructose 1,6-bisphosphate (R00756, EC 2.7.1.11). Catalysed by ATP-dependent phosphofructokinase / diphosphate-dependent phosphofructokinase: pfkA (CD31A_1097).
Step 4: D-Fructose 1,6-bisphosphate <=> Glycerone phosphate + D-Glyceraldehyde 3-phosphate (R01068, EC 4.1.2.13). Catalysed by fructose-bisphosphate aldolase, class II: fda (CD31A_2108).
Step 5: Glycerone phosphate <=> D-Glyceraldehyde 3-phosphate. D-Glyceraldehyde 3-phosphate <=> Glycerone phosphate (R01015, EC 5.3.1.1). Catalysed by triosephosphate isomerase (TIM): tpi (CD31A_1318).
Step 6: D-Glyceraldehyde 3-phosphate <=> 3-Phospho-D-glyceroyl phosphate. D-Glyceraldehyde 3-phosphate + Orthophosphate + NAD+ <=> 3-Phospho-D-glyceroyl phosphate + NADH + H+ (R01061, EC 1.2.1.12). Catalysed by glyceraldehyde 3-phosphate dehydrogenase (phosphorylating): gapB (CD31A_0899), gapA (CD31A_1320).
Step 7: 3-Phospho-D-glyceroyl phosphate <=> 3-Phospho-D-glycerate. ATP + 3-Phospho-D-glycerate <=> ADP + 3-Phospho-D-glyceroyl phosphate (R01512, EC 2.7.2.3). Catalysed by phosphoglycerate kinase: pgk (CD31A_1319).
Step 8: 3-Phospho-D-glycerate <=> 2-Phospho-D-glycerate. 2-Phospho-D-glycerate <=> 3-Phospho-D-glycerate (R01518, EC 5.4.2.11). Catalysed by 2,3-bisphosphoglycerate-dependent phosphoglycerate mutase: gpmA (CD31A_0390).
Step 9: 2-Phospho-D-glycerate <=> Phosphoenolpyruvate. 2-Phospho-D-glycerate <=> Phosphoenolpyruvate + H2O (R00658, EC 4.2.1.11). Catalysed by enolase 1/2/3: eno (CD31A_0922).
Step 10: Phosphoenolpyruvate => Pyruvate. ATP + Pyruvate <=> ADP + Phosphoenolpyruvate (R00200, EC 2.7.1.40). Catalysed by pyruvate kinase: pyk (CD31A_1569).

Citrate cycle (TCA cycle, Krebs cycle) (module M00009, complete in this genome):
Step 1: Acetyl-CoA + Oxaloacetate <=> Citrate. Citrate + CoA <=> Acetyl-CoA + H2O + Oxaloacetate (R00351, EC 2.3.3.1). Catalysed by citrate synthase: gltA (CD31A_0819).
Step 2: Citrate => Isocitrate. Citrate <=> cis-Aconitate + H2O (R01325, EC 4.2.1.3). Catalysed by aconitate hydratase: acn (CD31A_1294). Then: Isocitrate <=> cis-Aconitate + H2O (R01900, EC 4.2.1.3). Catalysed by aconitate hydratase: acn. Alternatively: Citrate <=> Isocitrate (R01324, EC 4.2.1.3). Catalysed by aconitate hydratase: acn.
Step 3: Isocitrate => 2-Oxoglutarate. Isocitrate + NADP+ <=> Oxalosuccinate + NADPH + H+ (R01899, EC 1.1.1.42). Catalysed by isocitrate dehydrogenase: icd (CD31A_0633). Then: Oxalosuccinate <=> 2-Oxoglutarate + CO2 (R00268, EC 1.1.1.42). Catalysed by isocitrate dehydrogenase: icd. Alternatively: Isocitrate + NADP+ <=> 2-Oxoglutarate + CO2 + NADPH + H+ (R00267, EC 1.1.1.42). Catalysed by isocitrate dehydrogenase: icd.
Step 4: 2-Oxoglutarate + Enzyme N6-(lipoyl)lysine => [Dihydrolipoyllysine-residue succinyltransferase] S-succinyldihydrolipoyllysine. 2-Oxoglutarate + Thiamin diphosphate <=> 3-Carboxy-1-hydroxypropyl-ThPP + CO2 (R00621, EC 1.2.4.2). Catalysed by multifunctional 2-oxoglutarate metabolism enzyme: sucA (CD31A_1009). Then: 3-Carboxy-1-hydroxypropyl-ThPP + Enzyme N6-(lipoyl)lysine <=> [Dihydrolipoyllysine-residue succinyltransferase] S-succinyldihydrolipoyllysine + Thiamin diphosphate (R03316, EC 1.2.4.2). Catalysed by multifunctional 2-oxoglutarate metabolism enzyme: sucA. Alternatively: 2-Oxoglutarate + Enzyme N6-(lipoyl)lysine <=> [Dihydrolipoyllysine-residue succinyltransferase] S-succinyldihydrolipoyllysine + CO2 (R01700, EC 1.2.4.2). Catalysed by multifunctional 2-oxoglutarate metabolism enzyme: sucA.
Step 5: [Dihydrolipoyllysine-residue succinyltransferase] S-succinyldihydrolipoyllysine => Succinyl-CoA + Enzyme N6-(dihydrolipoyl)lysine. Succinyl-CoA + Enzyme N6-(dihydrolipoyl)lysine <=> CoA + [Dihydrolipoyllysine-residue succinyltransferase] S-succinyldihydrolipoyllysine (R02570, EC 2.3.1.61). Catalysed by multifunctional 2-oxoglutarate metabolism enzyme: sucA.
Step 6: Enzyme N6-(dihydrolipoyl)lysine => Enzyme N6-(lipoyl)lysine. Enzyme N6-(dihydrolipoyl)lysine + NAD+ <=> Enzyme N6-(lipoyl)lysine + NADH + H+ (R07618, EC 1.8.1.4). Catalysed by dihydrolipoyl dehydrogenase: lpd (CD31A_0370).
Step 7: Succinyl-CoA <=> Succinate. Succinyl-CoA + Acetate <=> Acetyl-CoA + Succinate (R10343, EC 2.8.3.18). Catalysed by succinyl-CoA:acetate CoA-transferase: cat1 (CD31A_1902).
Step 8: Succinate <=> Fumarate. Quinone + Succinate <=> Hydroquinone + Fumarate (R02164, EC 1.3.5.1). Catalysed by succinate dehydrogenase flavoprotein subunit: sdhA (CD31A_0373); succinate dehydrogenase iron-sulfur subunit: sdhC (CD31A_0374); succinate dehydrogenase cytochrome b subunit: sdhB (CD31A_0372).
Step 9: Fumarate <=> (S)-Malate. (S)-Malate <=> Fumarate + H2O (R01082, EC 4.2.1.2). Catalysed by fumarate hydratase, class II: fum (CD31A_0941).
Step 10: (S)-Malate => Oxaloacetate. (S)-Malate + NAD+ <=> Oxaloacetate + NADH + H+ (R00342, EC 1.1.1.37). Catalysed by malate dehydrogenase: mdh (CD31A_1790). Alternatively: (S)-Malate + Quinone <=> Oxaloacetate + Hydroquinone (R00361, EC 1.1.5.4). Catalysed by malate dehydrogenase (quinone): mqo (CD31A_1509).

Serine biosynthesis, glycerate-3P => serine (module M00020, complete in this genome):
Step 1: 3-Phospho-D-glycerate => 3-Phosphonooxypyruvate. 3-Phospho-D-glycerate + NAD+ <=> 3-Phosphonooxypyruvate + NADH + H+ (R01513, EC 1.1.1.95). Catalysed by D-3-phosphoglycerate dehydrogenase / 2-oxoglutarate reductase: serA (CD31A_1113).
Step 2: 3-Phosphonooxypyruvate => O-Phospho-L-serine. O-Phospho-L-serine + 2-Oxoglutarate <=> 3-Phosphonooxypyruvate + L-Glutamate (R04173, EC 2.6.1.52). Catalysed by phosphoserine aminotransferase: serC (CD31A_0818).
Step 3: O-Phospho-L-serine => L-Serine. O-Phospho-L-serine + H2O <=> L-Serine + Orthophosphate (R00582, EC 3.1.3.3). Catalysed by phosphoserine phosphatase: serB (CD31A_1861).

Propanoyl-CoA metabolism, propanoyl-CoA => succinyl-CoA (module M00741, complete in this genome):
Step 1: Propanoyl-CoA => (S)-Methylmalonyl-CoA. ATP + Propanoyl-CoA + HCO3- <=> ADP + Orthophosphate + (S)-Methylmalonyl-CoA (R01859, EC 6.4.1.3). Catalysed by acetyl-CoA/propionyl-CoA/long-chain acyl-CoA carboxylase, biotin carboxylase, biotin carboxyl carrier protein: accBC (CD31A_0652); propionyl-CoA/long-chain acyl-CoA carboxylase carboxyl transferase subunit: accD1 (CD31A_0662), pccB1 (CD31A_0664); acyl-CoA carboxylase epsilon subunit: CD31A_0661.
Step 2: (S)-Methylmalonyl-CoA => (R)-Methylmalonyl-CoA. (R)-Methylmalonyl-CoA <=> (S)-Methylmalonyl-CoA (R02765, EC 5.1.99.1). Catalysed by methylmalonyl-CoA/ethylmalonyl-CoA epimerase: CD31A_1064.
Step 3: (R)-Methylmalonyl-CoA <=> Succinyl-CoA (R00833, EC 5.4.99.2). Catalysed by methylmalonyl-CoA mutase: sbm (CD31A_1284), CD31A_1285.

Cysteine biosynthesis, serine => cysteine (module M00021, complete in this genome):
Step 1: L-Serine => O-Acetyl-L-serine. L-Serine + Acetyl-CoA <=> O-Acetyl-L-serine + CoA (R00586, EC 2.3.1.30). Catalysed by serine O-acetyltransferase: CD31A_1891.
Step 2: O-Acetyl-L-serine + Hydrogen sulfide => L-Cysteine. O-Acetyl-L-serine + Hydrogen sulfide <=> L-Cysteine + Acetate (R00897, EC 2.5.1.47). Catalysed by cysteine synthase: cysK (CD31A_1890).

Phosphate acetyltransferase-acetate kinase pathway, acetyl-CoA => acetate (module M00579, complete in this genome):
Step 1: Acetyl-CoA <=> Acetyl phosphate. Acetyl-CoA + Orthophosphate <=> CoA + Acetyl phosphate (R00230, EC 2.3.1.8). Catalysed by phosphate acetyltransferase: pta (CD31A_2045).
Step 2: Acetyl phosphate <=> Acetate. ATP + Acetate <=> ADP + Acetyl phosphate (R00315, EC 2.7.2.1). Catalysed by acetate kinase: ackA (CD31A_2044).

Reductive pentose phosphate cycle (Calvin cycle) (module M00165, partly present):
Step 1: CO2 + D-Ribulose 1,5-bisphosphate => 3-Phospho-D-glycerate. Reaction R00024. No gene is listed for this step.
Step 2: 3-Phospho-D-glycerate <=> 3-Phospho-D-glyceroyl phosphate. Reaction R01512 (pgk), as in step 7 of module M00001.
Step 3: 3-Phospho-D-glyceroyl phosphate <=> D-Glyceraldehyde 3-phosphate. Reaction R01061 (gapB, gapA), as in step 6 of module M00001.
Step 4: D-Glyceraldehyde 3-phosphate <=> Glycerone phosphate. Reaction R01015 (tpi), as in step 5 of module M00001.
Step 5: D-Glyceraldehyde 3-phosphate + Glycerone phosphate <=> D-Fructose 1,6-bisphosphate. Reaction R01068 (fda), as in step 4 of module M00001.
Step 6: D-Fructose 1,6-bisphosphate => D-Fructose 6-phosphate. D-Fructose 1,6-bisphosphate + H2O <=> D-Fructose 6-phosphate + Orthophosphate (R00762, EC 3.1.3.11). Catalysed by fructose-1,6-bisphosphatase II: fbp (CD31A_0942).
Step 7: D-Fructose 6-phosphate + D-Glyceraldehyde 3-phosphate <=> D-Erythrose 4-phosphate + D-Xylulose 5-phosphate. Reaction R01067 (tkt), as in step 8 of module M00004.
Step 8: D-Erythrose 4-phosphate + Glycerone phosphate => Sedoheptulose 1,7-bisphosphate. Sedoheptulose 1,7-bisphosphate <=> Glycerone phosphate + D-Erythrose 4-phosphate (R01829, EC 4.1.2.13). Catalysed by fructose-bisphosphate aldolase, class II: fda.
Step 9: From the product of step 7: D-Erythrose 4-phosphate + D-Fructose 6-phosphate <=> Sedoheptulose 7-phosphate + D-Glyceraldehyde 3-phosphate. Reaction R08575 (tal), as in step 7 of module M00004.
Step 10: From the product of step 8: Sedoheptulose 1,7-bisphosphate => Sedoheptulose 7-phosphate. Reaction R01845. No gene is listed for this step.
Step 11: Sedoheptulose 7-phosphate + D-Glyceraldehyde 3-phosphate <=> D-Ribose 5-phosphate + D-Xylulose 5-phosphate. Reaction R01641 (tkt), as in step 6 of module M00004.
Step 12: D-Ribose 5-phosphate <=> D-Ribulose 5-phosphate. Reaction R01056 (rpi), as in step 5 of module M00004.
Step 13: From the product of step 11: D-Xylulose 5-phosphate <=> D-Ribulose 5-phosphate. Reaction R01529 (rpe), as in step 4 of module M00004.
Step 14: D-Ribulose 5-phosphate => D-Ribulose 1,5-bisphosphate. Reaction R01523. No gene is listed for this step.

Further reactions:
  Acetyl-CoA => Malonyl-CoA. ATP + Acetyl-CoA + HCO3- <=> ADP + Orthophosphate + Malonyl-CoA (R00742, EC 6.4.1.2). Catalysed by acetyl-CoA/propionyl-CoA/long-chain acyl-CoA carboxylase, biotin carboxylase, biotin carboxyl carrier protein: accBC.
  Phosphoenolpyruvate => Oxaloacetate. Orthophosphate + Oxaloacetate <=> H2O + Phosphoenolpyruvate + CO2 (R00345, EC 4.1.1.31). Catalysed by phosphoenolpyruvate carboxylase: ppc (CD31A_1134).
  (2S)-Ethylmalonyl-CoA <=> (2R)-Ethylmalonyl-CoA (R09979, EC 5.1.99.1). Catalysed by methylmalonyl-CoA/ethylmalonyl-CoA epimerase: CD31A_1064.
  Pyruvate => Oxaloacetate. ATP + Pyruvate + HCO3- <=> ADP + Orthophosphate + Oxaloacetate (R00344, EC 6.4.1.1). Catalysed by pyruvate carboxylase: pyc (CD31A_0649).
  Hydrogen peroxide => Oxygen. 2 Hydrogen peroxide <=> Oxygen + 2 H2O (R00009, EC 1.11.1.6). Catalysed by catalase: katA (CD31A_0281).
  Glycine => L-Serine. 5,10-Methylenetetrahydrofolate + Glycine + H2O <=> Tetrahydrofolate + L-Serine (R00945, EC 2.1.2.1). Catalysed by glycine hydroxymethyltransferase: glyA (CD31A_0936).
  Glycine => Ammonia. Glycine + Tetrahydrofolate + NAD+ <=> 5,10-Methylenetetrahydrofolate + Ammonia + CO2 + NADH + H+ (R01221, EC 1.4.1.27). Catalysed by dihydrolipoyl dehydrogenase: lpd.
  Formate + Tetrahydrofolate => 10-Formyltetrahydrofolate. Tetrahydrofolate + Formate + ATP <=> ADP + Orthophosphate + 10-Formyltetrahydrofolate (R00943, EC 6.3.4.3). Catalysed by formate--tetrahydrofolate ligase: fhs (CD31A_1264).
  10-Formyltetrahydrofolate => 5,10-Methenyltetrahydrofolate. 5,10-Methenyltetrahydrofolate + H2O <=> 10-Formyltetrahydrofolate + H+ (R01655, EC 3.5.4.9). Catalysed by methylenetetrahydrofolate dehydrogenase (NADP+) / methenyltetrahydrofolate cyclohydrolase: folD (CD31A_0620).
  5,10-Methenyltetrahydrofolate => 5,10-Methylenetetrahydrofolate. 5,10-Methylenetetrahydrofolate + NADP+ <=> 5,10-Methenyltetrahydrofolate + NADPH (R01220, EC 1.5.1.5). Catalysed by methylenetetrahydrofolate dehydrogenase (NADP+) / methenyltetrahydrofolate cyclohydrolase: folD.
  5,10-Methylenetetrahydrofolate => 5-Methyltetrahydrofolate. 5-Methyltetrahydrofolate + NAD+ <=> 5,10-Methylenetetrahydrofolate + NADH + H+ (R07168, EC 1.5.1.54). Catalysed by methylenetetrahydrofolate reductase (NADH): metF (CD31A_1626).
  Dihydrolipoylprotein => Lipoylprotein. Dihydrolipoylprotein + NAD+ <=> Lipoylprotein + NADH + H+ (R03815, EC 1.8.1.4). Catalysed by dihydrolipoyl dehydrogenase: lpd.
  D-Ribose 5-phosphate <=> 5-Phospho-alpha-D-ribose 1-diphosphate. ATP + D-Ribose 5-phosphate <=> AMP + 5-Phospho-alpha-D-ribose 1-diphosphate (R01049, EC 2.7.6.1). Catalysed by ribose-phosphate pyrophosphokinase: prsA (CD31A_0908).
  (Z)-But-2-ene-1,2,3-tricarboxylate <=> (2S,3R)-3-Hydroxybutane-1,2,3-tricarboxylate. (2S,3R)-3-Hydroxybutane-1,2,3-tricarboxylate <=> (Z)-But-2-ene-1,2,3-tricarboxylate + H2O (R04425, EC 4.2.1.99). Catalysed by aconitate hydratase A / 2-methylisocitrate dehydratase: acn.
  Pyruvate => Acetyl-CoA. Pyruvate + CoA + NAD+ <=> Acetyl-CoA + CO2 + NADH + H+ (R00209, EC 1.2.1.104). Catalysed by pyruvate dehydrogenase E1 component: aceE (CD31A_1694); dihydrolipoyl dehydrogenase: lpd; pyruvate dehydrogenase E2 component (dihydrolipoyllysine-residue acetyltransferase): sucB (CD31A_1653).
  2-Oxoglutarate => Succinyl-CoA. 2-Oxoglutarate + CoA + NAD+ <=> Succinyl-CoA + CO2 + NADH + H+ (R08549, EC 1.2.1.105). Catalysed by dihydrolipoyl dehydrogenase: lpd; multifunctional 2-oxoglutarate metabolism enzyme: sucA.
  alpha-D-Glucose 6-phosphate <=> beta-D-Fructose 6-phosphate (R02740, EC 5.3.1.9). Catalysed by glucose-6-phosphate isomerase: pgi.
  L-Serine => Ammonia + Pyruvate. L-Serine <=> Pyruvate + Ammonia (R00220, EC 4.3.1.17, 4.3.1.19). Catalysed by L-serine dehydratase: sdaA (CD31A_0491), sdaB (CD31A_1366); threonine dehydratase: ilvA (CD31A_1595).
  D-Gluconic acid => 6-Phospho-D-gluconate. ATP + D-Gluconic acid <=> ADP + 6-Phospho-D-gluconate (R01737, EC 2.7.1.12). Catalysed by gluconokinase: gntK (CD31A_0247).

Modules complete in this genome:
  Serine biosynthesis, glycerate-3P => serine (M00020)
  Cysteine biosynthesis, serine => cysteine (M00021)
  Citrate cycle, first carbon oxidation, oxaloacetate => 2-oxoglutarate (M00010)
  Citrate cycle, second carbon oxidation, 2-oxoglutarate => oxaloacetate (M00011)
  Glycolysis, core module involving three-carbon compounds (M00002)
  Pentose phosphate pathway (Pentose phosphate cycle) (M00004)
  PRPP biosynthesis, ribose-5P => PRPP (M00005)
  Pentose phosphate pathway, oxidative phase, glucose-6P => ribulose-5P (M00006)
  Glycolysis (Embden-Meyerhof pathway), glucose => pyruvate (M00001)
  Pentose phosphate pathway, non-oxidative phase, fructose-6P => ribose-5P (M00007)
  Citrate cycle (TCA cycle, Krebs cycle) (M00009)
  Propanoyl-CoA metabolism, propanoyl-CoA => succinyl-CoA (M00741)
  Phosphate acetyltransferase-acetate kinase pathway, acetyl-CoA => acetate (M00579)
  CAM (Crassulacean acid metabolism), dark (M00168)
  Pyruvate oxidation, pyruvate => acetyl-CoA (M00307)
